Pathway: Aminobenzoate degradation - Campylobacter jejuni subsp. jejuni YH001
KEGG pathway cjy00627
Organism: Campylobacter jejuni subsp. jejuni YH001 (Prokaryotes > Bacteria > Campylobacterota > Campylobacter)
The steps and any description are KEGG's general ones. This genome's genes are matched to them by orthology.
Class: Metabolism > Xenobiotics biodegradation and metabolism

[Reactions]
- Phenol => 4-Hydroxybenzoate. 4-Hydroxybenzoate <=> Phenol + CO2 (R01238, EC 4.1.1.61). Catalysed by flavin prenyltransferase: QZ67_00834.
- Benzonitrile => Benzoate. Benzonitrile + 2 H2O <=> Benzoate + Ammonia (R05591, EC 3.5.5.1). Catalysed by nitrilase: QZ67_01129.
